One subsystem of HOT1A3_Union_nogap_model_SEED_model (wosnat/HOT1A3-model), a genome-scale metabolic model of an organism or community that the file does not name: 5 reactions and 6 genes.
The model file names no subsystems; reactions are grouped by the subsystem or pathway that their identifiers have in BiGG, VMH, KEGG or MetaCyc, so a group may be only a fragment of its pathway.

1. 20alpha Hydroxycholesterol hydrogen donor oxygen oxidoreductase 17 alpha hydroxylating, EC 1.14.99.9
   NADPH + O2 + H+ + 20alpha-Hydroxycholesterol → H2O + NADP + 17alpha,20alpha-Dihydroxycholesterol  (cytosol_0)
   Genes: ACZ81_RS20070

2. Estrone 3-sulfate sulfohydrolase, EC 3.1.6.1, 3.1.6.2
   H2O + Estrone 3-sulfate ⇌ Sulfate + H+ + Estrone  (cytosol_0)
   Genes: ACZ81_RS17225

3. 3-Oxo-5beta-steroid:NADP+ delta4-oxidoreductase, EC 1.3.1.-, 1.3.1.3, 1.3.1.M16
   NADPH + H+ + Progesterone ⇌ NADP + 5beta-Pregnane-3,20-dione  (cytosol_0)
   Genes: ACZ81_RS19190 or ACZ81_RS16325 or ACZ81_RS06825

4. S adenosyl L methionine 2 Hydroxyestrone O methyltransferase, EC 2.1.1.6
   S-Adenosyl-L-methionine + 2-Hydroxyestrone ⇌ S-Adenosyl-homocysteine + H+ + 2-Methoxyestrone  (cytosol_0)
   Genes: ACZ81_RS18875

5. rxn03260, EC 2.1.1.6
   S-Adenosyl-L-methionine + 2-OH-Estradiol ⇌ S-Adenosyl-homocysteine + H+ + 2-Methoxyestradiol-17beta  (cytosol_0)
   Genes: ACZ81_RS18875

Subsystem: Steroid hormone biosynthesis